The Consensus Genome-Scale Metabolic Model of Yeast (hongzhonglu/digital_cell_course): genome-scale metabolic model of Saccharomyces cerevisiae S288C
File BY4741_Stressed_1784042160_C50_BY55.xml in the GitHub repository hongzhonglu/digital_cell_course.

The model has 2353 reactions, 2158 metabolites and 681 genes. Metabolites by compartment: cytoplasm 683, extracellular 276, endoplasmic reticulum membrane 227, mitochondrion 225, lipid particle 116, mitochondrial membrane 113, cell envelope 94, endoplasmic reticulum 91, Golgi membrane 70, nucleus 67, vacuolar membrane 62, Golgi 59, vacuole 39, peroxisome 36.

Subsystems (reactions, genes):
- Exchange reaction: 273, 0
- SLIME reaction: 188, 0
- Transport [c, e]: 183, 79
- Glycerolipid metabolism: 152, 20
- Transport [c, m]: 102, 19
- Glycerophospholipid metabolism: 97, 14
- Transport [erm, lp]: 78, 0
- Transport [c, erm]: 72, 3
- Sphingolipid metabolism: 61, 2
- Purine metabolism: 56, 38
- Transport [ce, erm]: 52, 1
- Transport [c, n]: 49, 0
- Inositol phosphate metabolism: 45, 8
- Transport [er, g]: 40, 0
- Transport [erm, vm]: 40, 0
- Transport [c, v]: 38, 12
- Pyrimidine metabolism: 34, 25
- Transport [c, lp]: 34, 0
- Transport [erm, gm]: 32, 2
- Transport [c, ce]: 30, 5
- Transport [erm, mm]: 30, 0
- Steroid biosynthesis: 27, 13
- Transport [c, er]: 27, 3
- Transport [c, p]: 26, 0
- Glycolysis / gluconeogenesis: 23, 38
- tRNA metabolism: 22, 25
- Glycine, serine and threonine metabolism: 22, 19
- Phenylalanine, tyrosine and tryptophan biosynthesis: 21, 14
- Cysteine and methionine metabolism: 20, 20
- Arginine and proline metabolism: 19, 11
- Valine, leucine and isoleucine metabolism: 17, 9
- Biosynthesis of unsaturated fatty acids: 17, 5
- Fatty acid biosynthesis: 16, 8
- Pyruvate metabolism: 15, 20
- Transport [c, g]: 15, 3
- Fatty acid ester pathway: 15, 17
- Alanine, aspartate and glutamate metabolism: 14, 16
- Transport [c, vm]: 14, 1
- Transport [c, mm]: 14, 0
- Pentose phosphate pathway: 13, 19
- Oxidative phosphorylation: 13, 56
- Sulfur metabolism: 12, 11
- Nicotinate and nicotinamide metabolism: 12, 16
- Tryptophan metabolism: 11, 11
- Porphyrin and chlorophyll metabolism: 11, 14
- Citrate cycle (TCA cycle): 11, 20
- Histidine metabolism: 10, 7
- Glutathione metabolism: 10, 17
- Starch and sucrose metabolism: 9, 26
- Riboflavin metabolism: 9, 8
- Pantothenate and coa biosynthesis: 9, 10
- Folate biosynthesis: 9, 7
- Tyrosine metabolism: 9, 5
- Growth: 9, 0
- Dipeptidases: 9, 0
- Lysine metabolism: 8, 10
- Arginine biosynthesis: 8, 7
- Terpenoid backbone biosynthesis: 8, 8
- Thiamine metabolism: 8, 5
- Transport [erm, n]: 8, 0
- Transport [vm, gm]: 8, 0
- Transport [vm, ce]: 8, 0
- Fructose and mannose metabolism: 7, 7
- Butanoate metabolism: 6, 5
- Pentose and glucuronate interconversions: 6, 2
- Amino sugar and nucleotide sugar metabolism: 6, 8
- Transport [c, gm]: 6, 0
- Complex alcohol metabolism: 5, 7
- N-glycan biosynthesis: 5, 16
- Glyoxylate and dicarboxylate metabolism: 5, 1
- Galactose metabolism: 5, 2
- Transport [erm, er]: 5, 1
- Alternate carbon metabolism: 5, 2
- Transport [p, m]: 5, 0
- One carbon pool by folate: 4, 3
- Beta-alanine metabolism: 4, 3
- Ubiquinone and other terpenoid-quinone biosynthesis: 3, 0
- Phenylalanine metabolism: 3, 5
- C5-branched dibasic acid metabolism: 3, 2
- Nitrogen metabolism: 3, 0
- Transport [m, mm]: 3, 0
- Glycosylphosphatidylinositol (gpi)-anchor biosynthesis: 2, 3
- Vitamin b6 metabolism: 2, 1
- Superoxide metabolism: 2, 2
- Taurine and hypotaurine metabolism: 2, 0
- Biotin metabolism: 1, 0
- Fatty acid degradation: 1, 1
- Propanoate metabolism: 1, 0
- Transport [m, v]: 1, 2

Biomass reaction biomass pseudoreaction: 55.3 ATP + 55.3 H2O + lipid + protein + carbohydrate + RNA + DNA + cofactor + ion => 55.3 ADP + biomass + 55.3 H+ + 55.3 phosphate